One subsystem of Path2Models BMID000000141586, a genome-scale metabolic model of Acetobacter pasteurianus IFO 3283-07: 4 reactions and 2 genes.
The model assigns no subsystems; reactions are grouped by the KEGG pathway of their KEGG reaction, so a group may be only a fragment of its pathway. Arrows are two-way because the pipeline did not curate directions.

reaction | equation | compartment | EC | gene rule | PMID
protein N6-(octanoyl)lysine:sulfur sulfurtransferase | 2 5'-deoxyadenosine + 2 L-methionine zwitterion + a [lipoyl-carrier protein] N6-lipoyl-L-lysine <-> 2 S-adenosyl-L-methionine + Protein N6-(octanoyl)lysine + 2 a sulfur acceptor | intracellular | 2.8.1.8 | APA07_12140 | -
octanoyl-[acp]:protein N6-octanoyltransferase | apoprotein + octanoyl-[acyl-carrier protein] <-> Protein N6-(octanoyl)lysine + holo-[acyl-carrier protein] | intracellular | 2.3.1.181 | APA07_11150 | -
lipoyl-[acp]:protein N6-lipoyltransferase | holo-[acyl-carrier protein] + a [lipoyl-carrier protein] N6-lipoyl-L-lysine <-> Lipoyl-[acp] + apoprotein | intracellular | 2.3.1.181 | APA07_11150 | -
octanoyl-[acp]:sulfur sulfurtransferase | 2 5'-deoxyadenosine + 2 L-methionine zwitterion + Lipoyl-[acp] <-> 2 S-adenosyl-L-methionine + 2 a sulfur acceptor + octanoyl-[acyl-carrier protein] | intracellular | 2.8.1.8 | APA07_12140 | -

Genes: APA07_12140, APA07_11150

Subsystem: Lipoic acid metabolism